479437.5 (emmamglass/PATHGENN): Histidine metabolism
Organism: Eggerthella lenta DSM 2243
14 reactions and 15 genes.
The model file names no subsystems; reactions are grouped by the subsystem or pathway that their identifiers have in BiGG, VMH, KEGG or MetaCyc, so a group may be only a fragment of its pathway.
Gene identifiers with a prefix, such as maad:AZF01_00540, appear to be sequence matches in KEGG and can belong to other species.

- 4-Imidazolone-5-propanoate + H2O → N-Formimino-L-glutamate in the cytosol. 4-imidazolone-5-propanoate amidohydrolase (EC 3.5.2.7), encoded by maad:AZF01_00540.
- 5-Formiminotetrahydrofolate + L-Glutamate ⇌ Tetrahydrofolate + N-Formimino-L-glutamate in the cytosol. 5-Formiminotetrahydrofolate:L-glutamate N-formiminotransferase (EC 2.1.2.5), encoded by ttr:Tter_0694.
- Imidazole acetaldehyde + H2O + NAD ⇌ 4-Imidazoleacetate + NADH + 2 H+ in the cytosol. Imidazole acetaldehyde:NAD+ oxidoreductase (EC 1.2.1.3), encoded by ele:Elen_2479 or ele:Elen_1838.
- ATP + PRPP → Phosphoribosyl-ATP + PPi + H+ in the cytosol. Phosphoribosyladenosine Triphosphate:Pyrophosphate Phosphoribosyltransferase (EC 2.4.2.17), encoded by ele:Elen_1078.
- H2O + Phosphoribosyl-ATP → Phosphoribosyl-AMP + PPi + 2 H+ in the cytosol. Phosphoribosyl-Atp Pyrophosphatase (EC 3.6.1.31), encoded by ele:Elen_0716.
- H2O + Phosphoribosyl-AMP ⇌ phosphoribosylformiminoaicar-phosphate in the cytosol. 1-(5-phospho-D-ribosyl)-AMP 1,6-hydrolase (EC 3.5.4.19), encoded by ele:Elen_1085.
- phosphoribosylformiminoaicar-phosphate ⇌ phosphoribulosylformimino-AICAR-phosphate in the cytosol. 1-(5-Phosphoribosyl)-5-[(5-Phosphoribosylamino)Methylideneamino]Imidazole-4-Carboxamide Ketol-Isomerase (EC 5.3.1.16), encoded by ele:Elen_1083.
- phosphoribulosylformimino-AICAR-phosphate + L-Glutamine → D-erythro-imidazol-glycerol-phosphate + L-Glutamate + H+ + AICAR in the cytosol. GLUTAMIDOTRANS-RXN (EC 2.4.2.-, 4.1.3.-, 4.3.2.10), encoded by ele:Elen_1082 or ele:Elen_1084.
- imidazole acetol-phosphate + L-Glutamate ⇌ L-histidinol-phosphate + 2-Oxoglutarate in the cytosol. 5-Amino-2-oxopentanoate:2-oxoglutarate aminotransferase (EC 2.6.1.9), encoded by ele:Elen_1080.
- H2O + L-histidinol-phosphate → L-Histidinol + Phosphate in the cytosol. HISTIDPHOS-RXN (EC 3.1.3.15), encoded by ele:Elen_1348.
- NAD + L-Histidinol ⇌ NADH + H+ + L-Histidinal in the cytosol. Histidinol dehydrogenase (EC 1.1.1.23), encoded by ele:Elen_1079.
- L-Histidinal + H2O + NAD ⇌ NADH + 2 H+ + L-Histidine in the cytosol. Histidinal dehydrogenase (EC 1.1.1.23), encoded by ele:Elen_1079.
- L-Histidine + H+ → CO2 + Histamine in the cytosol. L-Histidine Carboxy-Lyase (Histamine-Forming) (EC 4.1.1.22, 4.1.1.28), encoded by ele:Elen_2499.
- D-erythro-imidazol-glycerol-phosphate → H2O + imidazole acetol-phosphate in the cytosol. D-erythro-1-(Imidazol-4-yl)glycerol 3-phosphate hydro-lyase (EC 4.2.1.19), encoded by ele:Elen_1081.